De Novo Triacylglycerol Biosynthesis TG(18:1(9Z)/22:1(13Z)/24:1(15Z)) (SMP0022336, PW023211)

Organism: Homo sapiens
Category: Metabolic

Steps
1. NADH + Dihydroxyacetone phosphate + Hydrogen Ion => NAD + Glycerol 3-phosphate; enzyme: Glycerol-3-phosphate dehydrogenase [NAD(+)], cytoplasmic (GPD1)
2. Oleoyl-CoA + Glycerol 3-phosphate => Coenzyme A + LPA(18:1(9Z)/0:0); enzyme: Glycerol-3-phosphate acyltransferase 1, mitochondrial (GPAM)
3. LPA(18:1(9Z)/0:0) + Erucoyl-CoA => Coenzyme A + PA(18:1(9Z)/22:1(13Z)); enzyme: 1-acyl-sn-glycerol-3-phosphate acyltransferase alpha (AGPAT1)
4. Water + PA(18:1(9Z)/22:1(13Z)) => DG(18:1(9Z)/22:1(13Z)/0:0) + Phosphate; enzyme: Phosphatidate phosphatase LPIN1 (LPIN1)
5. Nervonoyl-CoA + DG(18:1(9Z)/22:1(13Z)/0:0) => Coenzyme A + TG(18:1(9Z)/22:1(13Z)/24:1(15Z)); enzyme: Diacylglycerol O-acyltransferase 1 (DGAT1)

Linked pathways
Glycolysis via Dihydroxyacetone phosphate

Proteins
Glycerol-3-phosphate acyltransferase 1, mitochondrial (GPAM, Q9HCL2); Glycerol-3-phosphate dehydrogenase [NAD(+)], cytoplasmic (GPD1, P21695); 1-acyl-sn-glycerol-3-phosphate acyltransferase alpha (AGPAT1, Q99943); Diacylglycerol O-acyltransferase 1 (DGAT1, O75907); Phosphatidate phosphatase LPIN1 (LPIN1, Q14693)

Metabolites
Coenzyme A; DG(18:1(9Z)/22:1(13Z)/0:0); Dihydroxyacetone phosphate; Erucoyl-CoA; Glycerol 3-phosphate; Hydrogen Ion; LPA(18:1(9Z)/0:0); NAD; NADH; Nervonoyl-CoA; Oleoyl-CoA; PA(18:1(9Z)/22:1(13Z)); Phosphate; TG(18:1(9Z)/22:1(13Z)/24:1(15Z)); Water

Summary
A triglyceride (TG, triacylglycerol, TAG, or triacylglyceride) is an ester derived from glycerol and three fatty acids. Triglycerides are the main constituents of body fat in humans and other animals, as well as vegetable fat. They are also present in the blood to enable the bidirectional transference of adipose fat and blood glucose from the liver, and are a major component of human skin oils. (Wikipedia) De novo biosynthesis of triglycerides is also known as the phosphatidic acid pathway, and it is mainly associated with the liver and adipose tissue. All membrane-localized enzymes are coloured dark green in the image. First, dihydroxyacetone phosphate (or glycerone phosphate) from glycolysis is used by the cytosolic enzyme glycerol-3-phosphate dehydrogenase [NAD(+)] to synthesize sn-glycerol 3-phosphate. Second, the mitochondrial outer membrane enzyme glycerol-3-phosphate acyltransferase esterifies an acyl-group to the sn-1 position of sn-glycerol 3-phosphate to form 1-acyl-sn-glycerol 3-phosphate (lysophosphatidic acid or LPA). The next three steps are localized to the endoplasmic reticulum membrane. The enzyme 1-acyl-sn-glycerol-3-phosphate acyltransferase converts LPA into phosphatidic acid (1,2-diacyl-sn-glycerol 3-phosphate) by esterifying an acyl-group to the sn-2 position of the glycerol backbone. Next, magnesium-dependent phosphatidate phosphatase catalyzes the conversion of phosphatidic acid into diacylglycerol. Last, the enzyme diacylglycerol O-acyltransferase synthesizes triacylglycerol from diacylglycerol and a fatty acyl-CoA.

References
PMID 18238778, PMID 21873652, PMID 16214399, PMID 8944226, PMID 24549054, PMID 7772607, PMID 14702039, PMID 17974005